One carbon pool by folate in an organism or community that the file does not name
Subsystem of S33_minglc_871_04-11-2021 (andreas-wagner-uzh/community-assembly-2022), a genome-scale metabolic model of an organism or community that the file does not name. It holds 3 reactions.
The model file names no subsystems; reactions are grouped by the subsystem or pathway that their identifiers have in BiGG, VMH, KEGG or MetaCyc, so a group may be only a fragment of its pathway.

1. 5,6,7,8-Tetrahydrofolate:NAD+ oxidoreductase
   2 NADH + 2 H+ + Folate -> 2 NAD + Tetrahydrofolate  (cytosol)

2. Trimethylsulfonium:tetrahydrofolate N-methyltransferase
   Tetrahydrofolate + Trimethylsulfonium <-> H+ + 5mthf + dms  (cytosol)

3. 5,10-methylenetetrahydrofolate:NAD+ oxidoreductase
   NAD + 5-10-Methylenetetrahydrofolate <-> NADH + methf  (cytosol)